Cardiolipin Biosynthesis CL(i-13:0/a-15:0/a-25:0/a-17:0) (SMP0055679, PW056596)

Organism: Homo sapiens
Category: Disease

Reactions
1. NADH + Dihydroxyacetone phosphate + Hydrogen Ion => NAD + Glycerol 3-phosphate; catalysed by Glycerol-3-phosphate dehydrogenase [NAD(+)], cytoplasmic (GPD1)
2. Isotridecanoyl-CoA + Glycerol 3-phosphate => Coenzyme A + LPA(i-13:0/0:0); catalysed by Glycerol-3-phosphate acyltransferase 1, mitochondrial (GPAM)
3. LPA(i-13:0/0:0) + Anteisopentadecanoyl-CoA => Coenzyme A + PA(i-13:0/a-15:0); catalysed by 1-acyl-sn-glycerol-3-phosphate acyltransferase epsilon (AGPAT5)
4. Cytidine triphosphate + PA(i-13:0/a-15:0) => CDP-DG(i-13:0/a-15:0) + Pyrophosphate; catalysed by Phosphatidate cytidylyltransferase 2 (CDS2); EC 2.7.7.41
5. CDP-DG(i-13:0/a-15:0) + Glycerol 3-phosphate => PGP(i-13:0/a-15:0) + Cytidine monophosphate; catalysed by CDP-diacylglycerol--glycerol-3-phosphate 3-phosphatidyltransferase, mitochondrial (PGS1); EC 2.7.8.5
6. PGP(i-13:0/a-15:0) + Water => PG(i-13:0/a-15:0) + Phosphate; catalysed by Phosphatidylglycerophosphatase and protein-tyrosine phosphatase 1 (PTPMT1)
7. PG(i-13:0/a-15:0) + CDP-DG(a-25:0/a-17:0) => Cytidine monophosphate + CL(i-13:0/a-15:0/a-25:0/a-17:0); catalysed by Cardiolipin synthase (CRLS1)

Linked pathways
Glycolysis via Dihydroxyacetone phosphate

Proteins
Phosphatidate cytidylyltransferase 2 (CDS2, O95674); Cardiolipin synthase (CRLS1, Q9UJA2); CDP-diacylglycerol--glycerol-3-phosphate 3-phosphatidyltransferase, mitochondrial (PGS1, Q32NB8); Glycerol-3-phosphate acyltransferase 1, mitochondrial (GPAM, Q9HCL2); Glycerol-3-phosphate dehydrogenase [NAD(+)], cytoplasmic (GPD1, P21695); Phosphatidylglycerophosphatase and protein-tyrosine phosphatase 1 (PTPMT1, Q8WUK0); 1-acyl-sn-glycerol-3-phosphate acyltransferase epsilon (AGPAT5, Q9NUQ2)

Metabolites
Anteisopentadecanoyl-CoA; CDP-DG(a-25:0/a-17:0); CDP-DG(i-13:0/a-15:0); CL(i-13:0/a-15:0/a-25:0/a-17:0); Coenzyme A; Cytidine monophosphate; Cytidine triphosphate; Dihydroxyacetone phosphate; Glycerol 3-phosphate; Hydrogen Ion; Isotridecanoyl-CoA; LPA(i-13:0/0:0); NAD; NADH; PA(i-13:0/a-15:0); PG(i-13:0/a-15:0); PGP(i-13:0/a-15:0); Phosphate; Pyrophosphate; Water

Description
Cardiolipin (CL) is an important component of the inner mitochondrial membrane where it constitutes about 20% of the total lipid composition. It is essential for the optimal function of numerous enzymes that are involved in mitochondrial energy metabolism. (Wikipedia) Cardiolipin biosynthesis occurs mainly in the mitochondria, but there also exists an alternative synthesis route for CDP-diacylglycerol that takes place in the endoplasmic reticulum. This second route may supplement this pathway. All membrane-localized enzymes are coloured dark green in the image. First, dihydroxyacetone phosphate (or glycerone phosphate) from glycolysis is used by the cytosolic enzyme glycerol-3-phosphate dehydrogenase [NAD(+)] to synthesize sn-glycerol 3-phosphate. Second, the mitochondrial outer membrane enzyme glycerol-3-phosphate acyltransferase esterifies an acyl-group to the sn-1 position of sn-glycerol 3-phosphate to form 1-acyl-sn-glycerol 3-phosphate (lysophosphatidic acid or LPA). Third, the enzyme 1-acyl-sn-glycerol-3-phosphate acyltransferase converts LPA into phosphatidic acid (PA or 1,2-diacyl-sn-glycerol 3-phosphate) by esterifying an acyl-group to the sn-2 position of the glycerol backbone. PA is then transferred to the inner mitochondrial membrane to continue cardiolipin synthesis. Fourth, magnesium-dependent phosphatidate cytidylyltransferase catalyzes the conversion of PA into CDP-diacylglycerol. Fifth, CDP-diacylglycerol--glycerol-3-phosphate 3-phosphatidyltransferase synthesizes phosphatidylglycerophosphate (PGP). Sixth, phosphatidylglycerophosphatase and protein-tyrosine phosphatase dephosphorylates PGP to form phosphatidylglycerol (PG). Last, cardiolipin synthase catalyzes the synthesis of cardiolipin by transferring a phosphatidyl group from a second CDP-diacylglycerol to PG. It requires a divalent metal cation cofactor. Newly synthesized cardiolipins undergo remodeling, a process carried out by the enzyme tafazzin. A mutated tafazzin gene disrupts this post-synthetic remodeling and causes Barth syndrome (BTHS), an X-linked human disease (PMID: 16973164). BTHS patients seem to lack acyl specificity and consequently, many potential cardiolipin species can exist (PMID: 16226238).

References
PMID 16678169, PMID 21173190, PMID 22409430, PMID 18238778, PMID 16460752, PMID 24549054, PMID 7772607, PMID 14702039, PMID 17974005